# Riboflavin metabolism - Alteromonas sp. 4B03
KEGG pathway alts00740
Organism: Alteromonas sp. 4B03 (Prokaryotes > Bacteria > other Gammaproteobacteria > Alteromonas)
The steps and any description are KEGG's general ones. This genome's genes are matched to them by orthology.
Only part of this genome's gene assignments is listed here.
Class: Metabolism > Metabolism of cofactors and vitamins

Reactions:
* GTP => 2,5-Diamino-6-(5-phospho-D-ribosylamino)pyrimidin-4(3H)-one. GTP + 4 H2O <=> Formate + 2,5-Diamino-6-(5-phospho-D-ribosylamino)pyrimidin-4(3H)-one + 2 Orthophosphate (R00425, EC 3.5.4.25). Catalysed by 3,4-dihydroxy 2-butanone 4-phosphate synthase / GTP cyclohydrolase II: ribBA (VYL94_12995).
* D-Ribulose 5-phosphate => L-3,4-Dihydroxybutan-2-one 4-phosphate. D-Ribulose 5-phosphate <=> L-3,4-Dihydroxybutan-2-one 4-phosphate + Formate (R07281, EC 4.1.99.12). Catalysed by 3,4-dihydroxy 2-butanone 4-phosphate synthase / GTP cyclohydrolase II: ribBA.
